AGORA2 Clostridium botulinum E1 str BoNT E Beluga: Methionine and cysteine metabolism
Organism: Clostridium botulinum E1 str BoNT E Beluga
16 reactions and 26 genes.

1. Adenosylhomocysteinase (AHC), EC 3.3.1.1
   S-Adenosyl-L-homocysteine + Water <-> Adenosine + L-homocysteine  (cytosol)
   Genes: ((g.2143.peg.156)) or ((g.2143.peg.705))

2. O-Acetyl-L-homoserine acetate-lyase (AHSERL3), EC 2.5.1.49
   O-Acetyl-L-homoserine + Reduced thioredoxin + thiosulfate(2-) <-> Acetate + proton + L-homocysteine + Sulfite + Oxidized thioredoxin  (cytosol)
   Genes: 536233.3.peg.3324

3. cysteine synthase (Thiosulfate) (CYSS3r), EC 2.5.1.47
   O-Acetyl-L-serine + Reduced thioredoxin + thiosulfate(2-) <-> Acetate + L-cysteine + proton + Sulfite + Oxidized thioredoxin  (cytosol)
   Genes: 536233.3.peg.2145 or 536233.3.peg.423

4. Cystathionine Beta-Synthase (CYSTS), EC 4.2.1.22
   L-homocysteine + L-serine -> L-cystathionine + Water  (cytosol)
   Genes: 536233.3.2145_5.peg or 536233.3.423_5.peg

5. Methionine Synthase (METS), EC 2.1.1.13
   5-Methyltetrahydrofolate + L-homocysteine -> proton + L-methionine + 5,6,7,8-Tetrahydrofolate  (cytosol)
   Genes: 536233.3.754.peg

6. Methionine Adenosyltransferase (METAT), EC 2.5.1.6
   ATP + Water + L-methionine -> S-Adenosyl-L-methionine + hydrogenphosphate + Diphosphate  (cytosol)
   Genes: g.2143.peg.2259

7. S-adenosylhomocysteine nucleosidase reversible (AHCYSNS_r), EC 3.2.2.9
   S-Adenosyl-L-homocysteine + Water <-> Adenine + S-Ribosyl-L-homocysteine  (cytosol)
   Genes: (g.2143.peg.3695 or g.2143.peg.3580) and (g.2143.peg.3580 or g.2143.peg.3695)

8. S-ribosylhomocysteine cleavage enzyme (RHCCE), EC 4.4.1.21
   S-Ribosyl-L-homocysteine -> 4,5-dihydroxy-2,3-pentanedione + L-homocysteine  (cytosol)
   Genes: g.2143.peg.3443

9. O-acetylhomoserine (thiol)-lyase (AHSERL2), EC 2.5.1.49
   O-Acetyl-L-homoserine + Hydrogen sulfide -> Acetate + proton + L-homocysteine  (cytosol)
   Genes: 536233.3.3324.peg

10. homoserine O-succinyltransferase (HSST), EC 2.3.1.46
   L-homoserine + Succinyl-CoA -> Coenzyme A + O-Succinyl-L-homoserine  (cytosol)
   Genes: 536233.3.679.peg

11. O-succinylhomoserine lyase (H2S), irreversible (SHSL2), EC 4.2.99.9
   Hydrogen sulfide + O-Succinyl-L-homoserine -> proton + L-homocysteine + Succinate  (cytosol)
   Genes: g.2143.peg.2545

12. 3-Mercaptolactate:NAD+ Oxidoreductase (MCLOR), EC 1.1.1.27
   3-Mercaptolactate + Nicotinamide adenine dinucleotide <-> proton + 3-mercaptopyruvate + Nicotinamide adenine dinucleotide - reduced  (cytosol)
   Genes: g.2143.peg.3367 or g.2143.peg.557

13. 3-Mercaptopyruvate Sulfurtransferase (MCPST), EC 2.8.1.2
   hydrogen cyanide + 3-mercaptopyruvate -> proton + Pyruvate + thiocyanate  (cytosol)
   Genes: g.2143.peg.2195

14. Serine acetyltransferase (EC 2.3.1.30) (SERATi)
   Acetyl-CoA + L-serine -> O-Acetyl-L-serine + Coenzyme A  (cytosol)
   Genes: 536233.3.1170_3.peg or 536233.3.131_3.peg or 536233.3.1573_4.peg or 536233.3.1639_4.peg or 536233.3.424_1.peg or 536233.3.584_4.peg

15. cysteine synthase (CYSS), EC 2.5.1.47
   O-Acetyl-L-serine + Hydrogen sulfide -> Acetate + L-cysteine + proton  (cytosol)
   Genes: 536233.3.2145_5.peg or 536233.3.423_5.peg

16. L-Serine Ammonia-Lyase Ec:4.3.1.17 (r0060)
   L-serine -> Ammonium + Pyruvate  (cytosol)
   Genes: (g.2143.peg.3018) and (g.2143.peg.3604)